Water-water cycle in an organism or community that the file does not name (part 128 of 206)
Subsystem of Model Exported from COBRA Toolbox (emilpaulitz/PCM), a genome-scale metabolic model of an organism or community that the file does not name. It holds 4779 reactions and 70 genes.

2956. photosystem II, EC 1.10.3.9
   2 H2O, water [chloroplast] + 4 H+, proton [chloroplast] + 4 Photon [chloroplast] + 2 Plastoquinone-9 [chloroplast] + 0.00847227 prot_G00024 [chloroplast] + 0.00585607 prot_G00137 [chloroplast] + 0.00852701 prot_G00232 [chloroplast] + 0.0043989 prot_G00284 [chloroplast] + 0.00411388 prot_G00503 [chloroplast] + 0.00354605 prot_G00579 [chloroplast] + 0.00334461 prot_G00816 [chloroplast] + 0.00721216 prot_G01079 [chloroplast] + 0.0106338 prot_G01365 [chloroplast] + 0.0033811 prot_G01664 [chloroplast] + 0.0266649 prot_G01696 [chloroplast] + 0.0118793 prot_G01761 [chloroplast] + 0.0167511 prot_G01767 [chloroplast] + 0.0144323 prot_P56761 [chloroplast] + 0.00342562 prot_P56779 [chloroplast] + 0.00150243 prot_P56781 [chloroplast] + 0.0025454 prot_P56782 [chloroplast] + 0.00239724 prot_P56790 [chloroplast] + 0.00163125 prot_P60129 [chloroplast] + 0.00139477 prot_P61839 [chloroplast] + 0.00161446 prot_P62095 [chloroplast] + 0.00152104 prot_P62100 [chloroplast] + 0.00138054 prot_P62109 [chloroplast] + 0.00172321 prot_P62113 [chloroplast] => O2, oxygen [chloroplast] + 4 H+, proton [thylakoidLumen] + 2 Plastoquinol-9 [chloroplast]
   Genes: ATTanz_1_CG10590 and ATTanz_1_CG11260 and ATTanz_1_CG11350 and ATTanz_1_CG12230 and ATTanz_1_1G15490 and ATTanz_1_1G42390 and ATTanz_1_1G59910 and ATTanz_1_1G70640 and ATTanz_1_2G14190 and ATTanz_1_2G29960 and ATTanz_1_3G30260 and ATTanz_1_4G28350 and ATTanz_1_5G66040 and AtCg00070 and AtCg00080 and AtCg00220 and AtCg00270 and AtCg00300 and AtCg00550 and AtCg00560 and AtCg00570 and AtCg00580 and AtCg00690 and AtCg00700

2957. photosystem II, EC 1.10.3.9
   2 H2O, water [chloroplast] + 4 H+, proton [chloroplast] + 4 Photon [chloroplast] + 2 Plastoquinone-9 [chloroplast] + 0.00847227 prot_G00024 [chloroplast] + 0.00585607 prot_G00137 [chloroplast] + 0.00852701 prot_G00232 [chloroplast] + 0.0043989 prot_G00284 [chloroplast] + 0.00411388 prot_G00503 [chloroplast] + 0.00354605 prot_G00579 [chloroplast] + 0.00334461 prot_G00816 [chloroplast] + 0.00721216 prot_G01079 [chloroplast] + 0.0106338 prot_G01365 [chloroplast] + 0.0118793 prot_G01589 [chloroplast] + 0.0033811 prot_G01664 [chloroplast] + 0.0170967 prot_G01731 [chloroplast] + 0.014829 prot_G01779 [chloroplast] + 0.0144323 prot_P56761 [chloroplast] + 0.00342562 prot_P56779 [chloroplast] + 0.00150243 prot_P56781 [chloroplast] + 0.0025454 prot_P56782 [chloroplast] + 0.00239724 prot_P56790 [chloroplast] + 0.00163125 prot_P60129 [chloroplast] + 0.00139477 prot_P61839 [chloroplast] + 0.00161446 prot_P62095 [chloroplast] + 0.00152104 prot_P62100 [chloroplast] + 0.00138054 prot_P62109 [chloroplast] + 0.00172321 prot_P62113 [chloroplast] => O2, oxygen [chloroplast] + 4 H+, proton [thylakoidLumen] + 2 Plastoquinol-9 [chloroplast]
   Genes: ATTanz_1_CG10300 and ATTanz_1_CG10430 and ATTanz_1_CG11260 and ATTanz_1_CG11450 and ATTanz_1_1G15490 and ATTanz_1_1G42390 and ATTanz_1_1G59910 and ATTanz_1_1G70640 and ATTanz_1_2G14190 and ATTanz_1_2G29960 and ATTanz_1_3G30260 and ATTanz_1_4G28350 and ATTanz_1_5G66040 and AtCg00070 and AtCg00080 and AtCg00220 and AtCg00270 and AtCg00300 and AtCg00550 and AtCg00560 and AtCg00570 and AtCg00580 and AtCg00690 and AtCg00700

2958. photosystem II, EC 1.10.3.9
   2 H2O, water [chloroplast] + 4 H+, proton [chloroplast] + 4 Photon [chloroplast] + 2 Plastoquinone-9 [chloroplast] + 0.00847227 prot_G00024 [chloroplast] + 0.00585607 prot_G00137 [chloroplast] + 0.00852701 prot_G00232 [chloroplast] + 0.0043989 prot_G00284 [chloroplast] + 0.00411388 prot_G00503 [chloroplast] + 0.00354605 prot_G00579 [chloroplast] + 0.0105973 prot_G00800 [chloroplast] + 0.00334461 prot_G00816 [chloroplast] + 0.00747528 prot_G01199 [chloroplast] + 0.0266649 prot_G01619 [chloroplast] + 0.0033811 prot_G01664 [chloroplast] + 0.0170967 prot_G01673 [chloroplast] + 0.0118793 prot_G01761 [chloroplast] + 0.0144323 prot_P56761 [chloroplast] + 0.00342562 prot_P56779 [chloroplast] + 0.00150243 prot_P56781 [chloroplast] + 0.0025454 prot_P56782 [chloroplast] + 0.00239724 prot_P56790 [chloroplast] + 0.00163125 prot_P60129 [chloroplast] + 0.00139477 prot_P61839 [chloroplast] + 0.00161446 prot_P62095 [chloroplast] + 0.00152104 prot_P62100 [chloroplast] + 0.00138054 prot_P62109 [chloroplast] + 0.00172321 prot_P62113 [chloroplast] => O2, oxygen [chloroplast] + 4 H+, proton [thylakoidLumen] + 2 Plastoquinol-9 [chloroplast]
   Genes: ATTanz_1_CG10500 and ATTanz_1_CG11250 and ATTanz_1_CG11260 and ATTanz_1_CG12230 and ATTanz_1_1G15490 and ATTanz_1_1G42390 and ATTanz_1_1G59910 and ATTanz_1_1G70640 and ATTanz_1_2G14190 and ATTanz_1_2G29960 and ATTanz_1_3G30260 and ATTanz_1_3G46540 and ATTanz_1_4G14150 and AtCg00070 and AtCg00080 and AtCg00220 and AtCg00270 and AtCg00300 and AtCg00550 and AtCg00560 and AtCg00570 and AtCg00580 and AtCg00690 and AtCg00700

2959. photosystem II, EC 1.10.3.9
   2 H2O, water [chloroplast] + 4 H+, proton [chloroplast] + 4 Photon [chloroplast] + 2 Plastoquinone-9 [chloroplast] + 0.00847227 prot_G00024 [chloroplast] + 0.00585607 prot_G00137 [chloroplast] + 0.00852701 prot_G00232 [chloroplast] + 0.0043989 prot_G00284 [chloroplast] + 0.00411388 prot_G00503 [chloroplast] + 0.00354605 prot_G00579 [chloroplast] + 0.0105973 prot_G00800 [chloroplast] + 0.00334461 prot_G00816 [chloroplast] + 0.00747528 prot_G01199 [chloroplast] + 0.0266649 prot_G01619 [chloroplast] + 0.0033811 prot_G01740 [chloroplast] + 0.0118793 prot_G01761 [chloroplast] + 0.0167511 prot_G01767 [chloroplast] + 0.0144323 prot_P56761 [chloroplast] + 0.00342562 prot_P56779 [chloroplast] + 0.00150243 prot_P56781 [chloroplast] + 0.0025454 prot_P56782 [chloroplast] + 0.00239724 prot_P56790 [chloroplast] + 0.00163125 prot_P60129 [chloroplast] + 0.00139477 prot_P61839 [chloroplast] + 0.00161446 prot_P62095 [chloroplast] + 0.00152104 prot_P62100 [chloroplast] + 0.00138054 prot_P62109 [chloroplast] + 0.00172321 prot_P62113 [chloroplast] => O2, oxygen [chloroplast] + 4 H+, proton [thylakoidLumen] + 2 Plastoquinol-9 [chloroplast]
   Genes: ATTanz_1_CG10500 and ATTanz_1_CG11160 and ATTanz_1_CG11350 and ATTanz_1_CG12230 and ATTanz_1_1G15490 and ATTanz_1_1G42390 and ATTanz_1_1G59910 and ATTanz_1_1G70640 and ATTanz_1_2G14190 and ATTanz_1_2G29960 and ATTanz_1_3G30260 and ATTanz_1_3G46540 and ATTanz_1_4G14150 and AtCg00070 and AtCg00080 and AtCg00220 and AtCg00270 and AtCg00300 and AtCg00550 and AtCg00560 and AtCg00570 and AtCg00580 and AtCg00690 and AtCg00700

2960. photosystem II, EC 1.10.3.9
   2 H2O, water [chloroplast] + 4 H+, proton [chloroplast] + 4 Photon [chloroplast] + 2 Plastoquinone-9 [chloroplast] + 0.00847227 prot_G00024 [chloroplast] + 0.00585607 prot_G00137 [chloroplast] + 0.00852701 prot_G00232 [chloroplast] + 0.0043989 prot_G00284 [chloroplast] + 0.00411388 prot_G00503 [chloroplast] + 0.00354605 prot_G00579 [chloroplast] + 0.0105973 prot_G00800 [chloroplast] + 0.00334461 prot_G00816 [chloroplast] + 0.00747528 prot_G01199 [chloroplast] + 0.0266649 prot_G01619 [chloroplast] + 0.0170967 prot_G01717 [chloroplast] + 0.0118793 prot_G01761 [chloroplast] + 0.0033811 prot_G01765 [chloroplast] + 0.0144323 prot_P56761 [chloroplast] + 0.00342562 prot_P56779 [chloroplast] + 0.00150243 prot_P56781 [chloroplast] + 0.0025454 prot_P56782 [chloroplast] + 0.00239724 prot_P56790 [chloroplast] + 0.00163125 prot_P60129 [chloroplast] + 0.00139477 prot_P61839 [chloroplast] + 0.00161446 prot_P62095 [chloroplast] + 0.00152104 prot_P62100 [chloroplast] + 0.00138054 prot_P62109 [chloroplast] + 0.00172321 prot_P62113 [chloroplast] => O2, oxygen [chloroplast] + 4 H+, proton [thylakoidLumen] + 2 Plastoquinol-9 [chloroplast]
   Genes: ATTanz_1_CG10500 and ATTanz_1_CG11150 and ATTanz_1_CG11360 and ATTanz_1_CG12230 and ATTanz_1_1G15490 and ATTanz_1_1G42390 and ATTanz_1_1G59910 and ATTanz_1_1G70640 and ATTanz_1_2G14190 and ATTanz_1_2G29960 and ATTanz_1_3G30260 and ATTanz_1_3G46540 and ATTanz_1_4G14150 and AtCg00070 and AtCg00080 and AtCg00220 and AtCg00270 and AtCg00300 and AtCg00550 and AtCg00560 and AtCg00570 and AtCg00580 and AtCg00690 and AtCg00700

2961. photosystem II, EC 1.10.3.9
   2 H2O, water [chloroplast] + 4 H+, proton [chloroplast] + 4 Photon [chloroplast] + 2 Plastoquinone-9 [chloroplast] + 0.00847227 prot_G00024 [chloroplast] + 0.00585607 prot_G00137 [chloroplast] + 0.00852701 prot_G00232 [chloroplast] + 0.0043989 prot_G00284 [chloroplast] + 0.00411388 prot_G00503 [chloroplast] + 0.00354605 prot_G00579 [chloroplast] + 0.0105973 prot_G00800 [chloroplast] + 0.00334461 prot_G00816 [chloroplast] + 0.00747528 prot_G01199 [chloroplast] + 0.0170967 prot_G01673 [chloroplast] + 0.0266649 prot_G01696 [chloroplast] + 0.0033811 prot_G01740 [chloroplast] + 0.0118793 prot_G01761 [chloroplast] + 0.0144323 prot_P56761 [chloroplast] + 0.00342562 prot_P56779 [chloroplast] + 0.00150243 prot_P56781 [chloroplast] + 0.0025454 prot_P56782 [chloroplast] + 0.00239724 prot_P56790 [chloroplast] + 0.00163125 prot_P60129 [chloroplast] + 0.00139477 prot_P61839 [chloroplast] + 0.00161446 prot_P62095 [chloroplast] + 0.00152104 prot_P62100 [chloroplast] + 0.00138054 prot_P62109 [chloroplast] + 0.00172321 prot_P62113 [chloroplast] => O2, oxygen [chloroplast] + 4 H+, proton [thylakoidLumen] + 2 Plastoquinol-9 [chloroplast]
   Genes: ATTanz_1_CG10590 and ATTanz_1_CG11160 and ATTanz_1_CG11250 and ATTanz_1_CG12230 and ATTanz_1_1G15490 and ATTanz_1_1G42390 and ATTanz_1_1G59910 and ATTanz_1_1G70640 and ATTanz_1_2G14190 and ATTanz_1_2G29960 and ATTanz_1_3G30260 and ATTanz_1_3G46540 and ATTanz_1_4G14150 and AtCg00070 and AtCg00080 and AtCg00220 and AtCg00270 and AtCg00300 and AtCg00550 and AtCg00560 and AtCg00570 and AtCg00580 and AtCg00690 and AtCg00700

2962. photosystem II, EC 1.10.3.9
   2 H2O, water [chloroplast] + 4 H+, proton [chloroplast] + 4 Photon [chloroplast] + 2 Plastoquinone-9 [chloroplast] + 0.00847227 prot_G00024 [chloroplast] + 0.00585607 prot_G00137 [chloroplast] + 0.00852701 prot_G00232 [chloroplast] + 0.0043989 prot_G00284 [chloroplast] + 0.00411388 prot_G00503 [chloroplast] + 0.00354605 prot_G00579 [chloroplast] + 0.0105973 prot_G00800 [chloroplast] + 0.00334461 prot_G00816 [chloroplast] + 0.00747528 prot_G01199 [chloroplast] + 0.0033811 prot_G01664 [chloroplast] + 0.0266649 prot_G01696 [chloroplast] + 0.0170967 prot_G01717 [chloroplast] + 0.0118793 prot_G01761 [chloroplast] + 0.0144323 prot_P56761 [chloroplast] + 0.00342562 prot_P56779 [chloroplast] + 0.00150243 prot_P56781 [chloroplast] + 0.0025454 prot_P56782 [chloroplast] + 0.00239724 prot_P56790 [chloroplast] + 0.00163125 prot_P60129 [chloroplast] + 0.00139477 prot_P61839 [chloroplast] + 0.00161446 prot_P62095 [chloroplast] + 0.00152104 prot_P62100 [chloroplast] + 0.00138054 prot_P62109 [chloroplast] + 0.00172321 prot_P62113 [chloroplast] => O2, oxygen [chloroplast] + 4 H+, proton [thylakoidLumen] + 2 Plastoquinol-9 [chloroplast]
   Genes: ATTanz_1_CG10590 and ATTanz_1_CG11150 and ATTanz_1_CG11260 and ATTanz_1_CG12230 and ATTanz_1_1G15490 and ATTanz_1_1G42390 and ATTanz_1_1G59910 and ATTanz_1_1G70640 and ATTanz_1_2G14190 and ATTanz_1_2G29960 and ATTanz_1_3G30260 and ATTanz_1_3G46540 and ATTanz_1_4G14150 and AtCg00070 and AtCg00080 and AtCg00220 and AtCg00270 and AtCg00300 and AtCg00550 and AtCg00560 and AtCg00570 and AtCg00580 and AtCg00690 and AtCg00700

2963. photosystem II, EC 1.10.3.9
   2 H2O, water [chloroplast] + 4 H+, proton [chloroplast] + 4 Photon [chloroplast] + 2 Plastoquinone-9 [chloroplast] + 0.00847227 prot_G00024 [chloroplast] + 0.00585607 prot_G00137 [chloroplast] + 0.00852701 prot_G00232 [chloroplast] + 0.0043989 prot_G00284 [chloroplast] + 0.00411388 prot_G00503 [chloroplast] + 0.00354605 prot_G00579 [chloroplast] + 0.0105973 prot_G00800 [chloroplast] + 0.00334461 prot_G00816 [chloroplast] + 0.00747528 prot_G01199 [chloroplast] + 0.0266649 prot_G01619 [chloroplast] + 0.0170967 prot_G01639 [chloroplast] + 0.0033811 prot_G01684 [chloroplast] + 0.0118793 prot_G01761 [chloroplast] + 0.0144323 prot_P56761 [chloroplast] + 0.00342562 prot_P56779 [chloroplast] + 0.00150243 prot_P56781 [chloroplast] + 0.0025454 prot_P56782 [chloroplast] + 0.00239724 prot_P56790 [chloroplast] + 0.00163125 prot_P60129 [chloroplast] + 0.00139477 prot_P61839 [chloroplast] + 0.00161446 prot_P62095 [chloroplast] + 0.00152104 prot_P62100 [chloroplast] + 0.00138054 prot_P62109 [chloroplast] + 0.00172321 prot_P62113 [chloroplast] => O2, oxygen [chloroplast] + 4 H+, proton [thylakoidLumen] + 2 Plastoquinol-9 [chloroplast]
   Genes: ATTanz_1_CG10500 and ATTanz_1_CG10930 and ATTanz_1_CG11570 and ATTanz_1_CG12230 and ATTanz_1_1G15490 and ATTanz_1_1G42390 and ATTanz_1_1G59910 and ATTanz_1_1G70640 and ATTanz_1_2G14190 and ATTanz_1_2G29960 and ATTanz_1_3G30260 and ATTanz_1_3G46540 and ATTanz_1_4G14150 and AtCg00070 and AtCg00080 and AtCg00220 and AtCg00270 and AtCg00300 and AtCg00550 and AtCg00560 and AtCg00570 and AtCg00580 and AtCg00690 and AtCg00700

2964. photosystem II, EC 1.10.3.9
   2 H2O, water [chloroplast] + 4 H+, proton [chloroplast] + 4 Photon [chloroplast] + 2 Plastoquinone-9 [chloroplast] + 0.00847227 prot_G00024 [chloroplast] + 0.00585607 prot_G00137 [chloroplast] + 0.00852701 prot_G00232 [chloroplast] + 0.0043989 prot_G00284 [chloroplast] + 0.00411388 prot_G00503 [chloroplast] + 0.00354605 prot_G00579 [chloroplast] + 0.0105973 prot_G00800 [chloroplast] + 0.00334461 prot_G00816 [chloroplast] + 0.00747528 prot_G01199 [chloroplast] + 0.0266649 prot_G01619 [chloroplast] + 0.0033811 prot_G01636 [chloroplast] + 0.0170967 prot_G01731 [chloroplast] + 0.0118793 prot_G01761 [chloroplast] + 0.0144323 prot_P56761 [chloroplast] + 0.00342562 prot_P56779 [chloroplast] + 0.00150243 prot_P56781 [chloroplast] + 0.0025454 prot_P56782 [chloroplast] + 0.00239724 prot_P56790 [chloroplast] + 0.00163125 prot_P60129 [chloroplast] + 0.00139477 prot_P61839 [chloroplast] + 0.00161446 prot_P62095 [chloroplast] + 0.00152104 prot_P62100 [chloroplast] + 0.00138054 prot_P62109 [chloroplast] + 0.00172321 prot_P62113 [chloroplast] => O2, oxygen [chloroplast] + 4 H+, proton [thylakoidLumen] + 2 Plastoquinol-9 [chloroplast]
   Genes: ATTanz_1_CG10500 and ATTanz_1_CG11040 and ATTanz_1_CG11450 and ATTanz_1_CG12230 and ATTanz_1_1G15490 and ATTanz_1_1G42390 and ATTanz_1_1G59910 and ATTanz_1_1G70640 and ATTanz_1_2G14190 and ATTanz_1_2G29960 and ATTanz_1_3G30260 and ATTanz_1_3G46540 and ATTanz_1_4G14150 and AtCg00070 and AtCg00080 and AtCg00220 and AtCg00270 and AtCg00300 and AtCg00550 and AtCg00560 and AtCg00570 and AtCg00580 and AtCg00690 and AtCg00700

2965. photosystem II, EC 1.10.3.9
   2 H2O, water [chloroplast] + 4 H+, proton [chloroplast] + 4 Photon [chloroplast] + 2 Plastoquinone-9 [chloroplast] + 0.00847227 prot_G00024 [chloroplast] + 0.00585607 prot_G00137 [chloroplast] + 0.00852701 prot_G00232 [chloroplast] + 0.0043989 prot_G00284 [chloroplast] + 0.00411388 prot_G00503 [chloroplast] + 0.00354605 prot_G00579 [chloroplast] + 0.0105973 prot_G00800 [chloroplast] + 0.00334461 prot_G00816 [chloroplast] + 0.00747528 prot_G01199 [chloroplast] + 0.0170967 prot_G01601 [chloroplast] + 0.0266649 prot_G01619 [chloroplast] + 0.0033811 prot_G01722 [chloroplast] + 0.0118793 prot_G01761 [chloroplast] + 0.0144323 prot_P56761 [chloroplast] + 0.00342562 prot_P56779 [chloroplast] + 0.00150243 prot_P56781 [chloroplast] + 0.0025454 prot_P56782 [chloroplast] + 0.00239724 prot_P56790 [chloroplast] + 0.00163125 prot_P60129 [chloroplast] + 0.00139477 prot_P61839 [chloroplast] + 0.00161446 prot_P62095 [chloroplast] + 0.00152104 prot_P62100 [chloroplast] + 0.00138054 prot_P62109 [chloroplast] + 0.00172321 prot_P62113 [chloroplast] => O2, oxygen [chloroplast] + 4 H+, proton [thylakoidLumen] + 2 Plastoquinol-9 [chloroplast]
   Genes: ATTanz_1_CG10500 and ATTanz_1_CG11030 and ATTanz_1_CG11460 and ATTanz_1_CG12230 and ATTanz_1_1G15490 and ATTanz_1_1G42390 and ATTanz_1_1G59910 and ATTanz_1_1G70640 and ATTanz_1_2G14190 and ATTanz_1_2G29960 and ATTanz_1_3G30260 and ATTanz_1_3G46540 and ATTanz_1_4G14150 and AtCg00070 and AtCg00080 and AtCg00220 and AtCg00270 and AtCg00300 and AtCg00550 and AtCg00560 and AtCg00570 and AtCg00580 and AtCg00690 and AtCg00700

2966. photosystem II, EC 1.10.3.9
   2 H2O, water [chloroplast] + 4 H+, proton [chloroplast] + 4 Photon [chloroplast] + 2 Plastoquinone-9 [chloroplast] + 0.00847227 prot_G00024 [chloroplast] + 0.00585607 prot_G00137 [chloroplast] + 0.00852701 prot_G00232 [chloroplast] + 0.0043989 prot_G00284 [chloroplast] + 0.00411388 prot_G00503 [chloroplast] + 0.00354605 prot_G00579 [chloroplast] + 0.0105973 prot_G00800 [chloroplast] + 0.00334461 prot_G00816 [chloroplast] + 0.00747528 prot_G01199 [chloroplast] + 0.0033811 prot_G01636 [chloroplast] + 0.0266649 prot_G01696 [chloroplast] + 0.0118793 prot_G01761 [chloroplast] + 0.0167511 prot_G01767 [chloroplast] + 0.0144323 prot_P56761 [chloroplast] + 0.00342562 prot_P56779 [chloroplast] + 0.00150243 prot_P56781 [chloroplast] + 0.0025454 prot_P56782 [chloroplast] + 0.00239724 prot_P56790 [chloroplast] + 0.00163125 prot_P60129 [chloroplast] + 0.00139477 prot_P61839 [chloroplast] + 0.00161446 prot_P62095 [chloroplast] + 0.00152104 prot_P62100 [chloroplast] + 0.00138054 prot_P62109 [chloroplast] + 0.00172321 prot_P62113 [chloroplast] => O2, oxygen [chloroplast] + 4 H+, proton [thylakoidLumen] + 2 Plastoquinol-9 [chloroplast]
   Genes: ATTanz_1_CG10590 and ATTanz_1_CG11040 and ATTanz_1_CG11350 and ATTanz_1_CG12230 and ATTanz_1_1G15490 and ATTanz_1_1G42390 and ATTanz_1_1G59910 and ATTanz_1_1G70640 and ATTanz_1_2G14190 and ATTanz_1_2G29960 and ATTanz_1_3G30260 and ATTanz_1_3G46540 and ATTanz_1_4G14150 and AtCg00070 and AtCg00080 and AtCg00220 and AtCg00270 and AtCg00300 and AtCg00550 and AtCg00560 and AtCg00570 and AtCg00580 and AtCg00690 and AtCg00700

2967. photosystem II, EC 1.10.3.9
   2 H2O, water [chloroplast] + 4 H+, proton [chloroplast] + 4 Photon [chloroplast] + 2 Plastoquinone-9 [chloroplast] + 0.00847227 prot_G00024 [chloroplast] + 0.00585607 prot_G00137 [chloroplast] + 0.00852701 prot_G00232 [chloroplast] + 0.0043989 prot_G00284 [chloroplast] + 0.00411388 prot_G00503 [chloroplast] + 0.00354605 prot_G00579 [chloroplast] + 0.0105973 prot_G00800 [chloroplast] + 0.00334461 prot_G00816 [chloroplast] + 0.00747528 prot_G01199 [chloroplast] + 0.0170967 prot_G01601 [chloroplast] + 0.0266649 prot_G01696 [chloroplast] + 0.0118793 prot_G01761 [chloroplast] + 0.0033811 prot_G01765 [chloroplast] + 0.0144323 prot_P56761 [chloroplast] + 0.00342562 prot_P56779 [chloroplast] + 0.00150243 prot_P56781 [chloroplast] + 0.0025454 prot_P56782 [chloroplast] + 0.00239724 prot_P56790 [chloroplast] + 0.00163125 prot_P60129 [chloroplast] + 0.00139477 prot_P61839 [chloroplast] + 0.00161446 prot_P62095 [chloroplast] + 0.00152104 prot_P62100 [chloroplast] + 0.00138054 prot_P62109 [chloroplast] + 0.00172321 prot_P62113 [chloroplast] => O2, oxygen [chloroplast] + 4 H+, proton [thylakoidLumen] + 2 Plastoquinol-9 [chloroplast]
   Genes: ATTanz_1_CG10590 and ATTanz_1_CG11030 and ATTanz_1_CG11360 and ATTanz_1_CG12230 and ATTanz_1_1G15490 and ATTanz_1_1G42390 and ATTanz_1_1G59910 and ATTanz_1_1G70640 and ATTanz_1_2G14190 and ATTanz_1_2G29960 and ATTanz_1_3G30260 and ATTanz_1_3G46540 and ATTanz_1_4G14150 and AtCg00070 and AtCg00080 and AtCg00220 and AtCg00270 and AtCg00300 and AtCg00550 and AtCg00560 and AtCg00570 and AtCg00580 and AtCg00690 and AtCg00700

2968. photosystem II, EC 1.10.3.9
   2 H2O, water [chloroplast] + 4 H+, proton [chloroplast] + 4 Photon [chloroplast] + 2 Plastoquinone-9 [chloroplast] + 0.00847227 prot_G00024 [chloroplast] + 0.00585607 prot_G00137 [chloroplast] + 0.00852701 prot_G00232 [chloroplast] + 0.0043989 prot_G00284 [chloroplast] + 0.00411388 prot_G00503 [chloroplast] + 0.00354605 prot_G00579 [chloroplast] + 0.00334461 prot_G00816 [chloroplast] + 0.00721216 prot_G01079 [chloroplast] + 0.0106338 prot_G01365 [chloroplast] + 0.0118793 prot_G01589 [chloroplast] + 0.0170967 prot_G01673 [chloroplast] + 0.0033811 prot_G01722 [chloroplast] + 0.014829 prot_G01779 [chloroplast] + 0.0144323 prot_P56761 [chloroplast] + 0.00342562 prot_P56779 [chloroplast] + 0.00150243 prot_P56781 [chloroplast] + 0.0025454 prot_P56782 [chloroplast] + 0.00239724 prot_P56790 [chloroplast] + 0.00163125 prot_P60129 [chloroplast] + 0.00139477 prot_P61839 [chloroplast] + 0.00161446 prot_P62095 [chloroplast] + 0.00152104 prot_P62100 [chloroplast] + 0.00138054 prot_P62109 [chloroplast] + 0.00172321 prot_P62113 [chloroplast] => O2, oxygen [chloroplast] + 4 H+, proton [thylakoidLumen] + 2 Plastoquinol-9 [chloroplast]
   Genes: ATTanz_1_CG10300 and ATTanz_1_CG10430 and ATTanz_1_CG11250 and ATTanz_1_CG11460 and ATTanz_1_1G15490 and ATTanz_1_1G42390 and ATTanz_1_1G59910 and ATTanz_1_1G70640 and ATTanz_1_2G14190 and ATTanz_1_2G29960 and ATTanz_1_3G30260 and ATTanz_1_4G28350 and ATTanz_1_5G66040 and AtCg00070 and AtCg00080 and AtCg00220 and AtCg00270 and AtCg00300 and AtCg00550 and AtCg00560 and AtCg00570 and AtCg00580 and AtCg00690 and AtCg00700

2969. photosystem II, EC 1.10.3.9
   2 H2O, water [chloroplast] + 4 H+, proton [chloroplast] + 4 Photon [chloroplast] + 2 Plastoquinone-9 [chloroplast] + 0.00847227 prot_G00024 [chloroplast] + 0.00585607 prot_G00137 [chloroplast] + 0.00852701 prot_G00232 [chloroplast] + 0.0043989 prot_G00284 [chloroplast] + 0.00411388 prot_G00503 [chloroplast] + 0.00354605 prot_G00579 [chloroplast] + 0.0105973 prot_G00800 [chloroplast] + 0.00334461 prot_G00816 [chloroplast] + 0.00747528 prot_G01199 [chloroplast] + 0.0033811 prot_G01568 [chloroplast] + 0.0266649 prot_G01696 [chloroplast] + 0.0170967 prot_G01731 [chloroplast] + 0.0118793 prot_G01761 [chloroplast] + 0.0144323 prot_P56761 [chloroplast] + 0.00342562 prot_P56779 [chloroplast] + 0.00150243 prot_P56781 [chloroplast] + 0.0025454 prot_P56782 [chloroplast] + 0.00239724 prot_P56790 [chloroplast] + 0.00163125 prot_P60129 [chloroplast] + 0.00139477 prot_P61839 [chloroplast] + 0.00161446 prot_P62095 [chloroplast] + 0.00152104 prot_P62100 [chloroplast] + 0.00138054 prot_P62109 [chloroplast] + 0.00172321 prot_P62113 [chloroplast] => O2, oxygen [chloroplast] + 4 H+, proton [thylakoidLumen] + 2 Plastoquinol-9 [chloroplast]
   Genes: ATTanz_1_CG10590 and ATTanz_1_CG10940 and ATTanz_1_CG11450 and ATTanz_1_CG12230 and ATTanz_1_1G15490 and ATTanz_1_1G42390 and ATTanz_1_1G59910 and ATTanz_1_1G70640 and ATTanz_1_2G14190 and ATTanz_1_2G29960 and ATTanz_1_3G30260 and ATTanz_1_3G46540 and ATTanz_1_4G14150 and AtCg00070 and AtCg00080 and AtCg00220 and AtCg00270 and AtCg00300 and AtCg00550 and AtCg00560 and AtCg00570 and AtCg00580 and AtCg00690 and AtCg00700

2970. photosystem II, EC 1.10.3.9
   2 H2O, water [chloroplast] + 4 H+, proton [chloroplast] + 4 Photon [chloroplast] + 2 Plastoquinone-9 [chloroplast] + 0.00847227 prot_G00024 [chloroplast] + 0.00585607 prot_G00137 [chloroplast] + 0.00852701 prot_G00232 [chloroplast] + 0.0043989 prot_G00284 [chloroplast] + 0.00411388 prot_G00503 [chloroplast] + 0.00354605 prot_G00579 [chloroplast] + 0.0105973 prot_G00800 [chloroplast] + 0.00334461 prot_G00816 [chloroplast] + 0.00747528 prot_G01199 [chloroplast] + 0.0170967 prot_G01639 [chloroplast] + 0.0266649 prot_G01696 [chloroplast] + 0.0033811 prot_G01722 [chloroplast] + 0.0118793 prot_G01761 [chloroplast] + 0.0144323 prot_P56761 [chloroplast] + 0.00342562 prot_P56779 [chloroplast] + 0.00150243 prot_P56781 [chloroplast] + 0.0025454 prot_P56782 [chloroplast] + 0.00239724 prot_P56790 [chloroplast] + 0.00163125 prot_P60129 [chloroplast] + 0.00139477 prot_P61839 [chloroplast] + 0.00161446 prot_P62095 [chloroplast] + 0.00152104 prot_P62100 [chloroplast] + 0.00138054 prot_P62109 [chloroplast] + 0.00172321 prot_P62113 [chloroplast] => O2, oxygen [chloroplast] + 4 H+, proton [thylakoidLumen] + 2 Plastoquinol-9 [chloroplast]
   Genes: ATTanz_1_CG10590 and ATTanz_1_CG10930 and ATTanz_1_CG11460 and ATTanz_1_CG12230 and ATTanz_1_1G15490 and ATTanz_1_1G42390 and ATTanz_1_1G59910 and ATTanz_1_1G70640 and ATTanz_1_2G14190 and ATTanz_1_2G29960 and ATTanz_1_3G30260 and ATTanz_1_3G46540 and ATTanz_1_4G14150 and AtCg00070 and AtCg00080 and AtCg00220 and AtCg00270 and AtCg00300 and AtCg00550 and AtCg00560 and AtCg00570 and AtCg00580 and AtCg00690 and AtCg00700

2971. photosystem II, EC 1.10.3.9
   2 H2O, water [chloroplast] + 4 H+, proton [chloroplast] + 4 Photon [chloroplast] + 2 Plastoquinone-9 [chloroplast] + 0.00847227 prot_G00024 [chloroplast] + 0.00585607 prot_G00137 [chloroplast] + 0.00852701 prot_G00232 [chloroplast] + 0.0043989 prot_G00284 [chloroplast] + 0.00411388 prot_G00503 [chloroplast] + 0.00354605 prot_G00579 [chloroplast] + 0.0105973 prot_G00800 [chloroplast] + 0.00334461 prot_G00816 [chloroplast] + 0.00747528 prot_G01199 [chloroplast] + 0.0170967 prot_G01673 [chloroplast] + 0.0266649 prot_G01698 [chloroplast] + 0.0033811 prot_G01740 [chloroplast] + 0.0118793 prot_G01761 [chloroplast] + 0.0144323 prot_P56761 [chloroplast] + 0.00342562 prot_P56779 [chloroplast] + 0.00150243 prot_P56781 [chloroplast] + 0.0025454 prot_P56782 [chloroplast] + 0.00239724 prot_P56790 [chloroplast] + 0.00163125 prot_P60129 [chloroplast] + 0.00139477 prot_P61839 [chloroplast] + 0.00161446 prot_P62095 [chloroplast] + 0.00152104 prot_P62100 [chloroplast] + 0.00138054 prot_P62109 [chloroplast] + 0.00172321 prot_P62113 [chloroplast] => O2, oxygen [chloroplast] + 4 H+, proton [thylakoidLumen] + 2 Plastoquinol-9 [chloroplast]
   Genes: ATTanz_1_CG10540 and ATTanz_1_CG11160 and ATTanz_1_CG11250 and ATTanz_1_CG12230 and ATTanz_1_1G15490 and ATTanz_1_1G42390 and ATTanz_1_1G59910 and ATTanz_1_1G70640 and ATTanz_1_2G14190 and ATTanz_1_2G29960 and ATTanz_1_3G30260 and ATTanz_1_3G46540 and ATTanz_1_4G14150 and AtCg00070 and AtCg00080 and AtCg00220 and AtCg00270 and AtCg00300 and AtCg00550 and AtCg00560 and AtCg00570 and AtCg00580 and AtCg00690 and AtCg00700

2972. photosystem II, EC 1.10.3.9
   2 H2O, water [chloroplast] + 4 H+, proton [chloroplast] + 4 Photon [chloroplast] + 2 Plastoquinone-9 [chloroplast] + 0.00847227 prot_G00024 [chloroplast] + 0.00585607 prot_G00137 [chloroplast] + 0.00852701 prot_G00232 [chloroplast] + 0.0043989 prot_G00284 [chloroplast] + 0.00411388 prot_G00503 [chloroplast] + 0.00354605 prot_G00579 [chloroplast] + 0.0105973 prot_G00800 [chloroplast] + 0.00334461 prot_G00816 [chloroplast] + 0.00747528 prot_G01199 [chloroplast] + 0.0033811 prot_G01664 [chloroplast] + 0.0266649 prot_G01698 [chloroplast] + 0.0170967 prot_G01717 [chloroplast] + 0.0118793 prot_G01761 [chloroplast] + 0.0144323 prot_P56761 [chloroplast] + 0.00342562 prot_P56779 [chloroplast] + 0.00150243 prot_P56781 [chloroplast] + 0.0025454 prot_P56782 [chloroplast] + 0.00239724 prot_P56790 [chloroplast] + 0.00163125 prot_P60129 [chloroplast] + 0.00139477 prot_P61839 [chloroplast] + 0.00161446 prot_P62095 [chloroplast] + 0.00152104 prot_P62100 [chloroplast] + 0.00138054 prot_P62109 [chloroplast] + 0.00172321 prot_P62113 [chloroplast] => O2, oxygen [chloroplast] + 4 H+, proton [thylakoidLumen] + 2 Plastoquinol-9 [chloroplast]
   Genes: ATTanz_1_CG10540 and ATTanz_1_CG11150 and ATTanz_1_CG11260 and ATTanz_1_CG12230 and ATTanz_1_1G15490 and ATTanz_1_1G42390 and ATTanz_1_1G59910 and ATTanz_1_1G70640 and ATTanz_1_2G14190 and ATTanz_1_2G29960 and ATTanz_1_3G30260 and ATTanz_1_3G46540 and ATTanz_1_4G14150 and AtCg00070 and AtCg00080 and AtCg00220 and AtCg00270 and AtCg00300 and AtCg00550 and AtCg00560 and AtCg00570 and AtCg00580 and AtCg00690 and AtCg00700

2973. photosystem II, EC 1.10.3.9
   2 H2O, water [chloroplast] + 4 H+, proton [chloroplast] + 4 Photon [chloroplast] + 2 Plastoquinone-9 [chloroplast] + 0.00847227 prot_G00024 [chloroplast] + 0.00585607 prot_G00137 [chloroplast] + 0.00852701 prot_G00232 [chloroplast] + 0.0043989 prot_G00284 [chloroplast] + 0.00411388 prot_G00503 [chloroplast] + 0.00354605 prot_G00579 [chloroplast] + 0.0105973 prot_G00800 [chloroplast] + 0.00334461 prot_G00816 [chloroplast] + 0.00747528 prot_G01199 [chloroplast] + 0.0033811 prot_G01664 [chloroplast] + 0.0170967 prot_G01673 [chloroplast] + 0.0118793 prot_G01761 [chloroplast] + 0.014829 prot_G01779 [chloroplast] + 0.0144323 prot_P56761 [chloroplast] + 0.00342562 prot_P56779 [chloroplast] + 0.00150243 prot_P56781 [chloroplast] + 0.0025454 prot_P56782 [chloroplast] + 0.00239724 prot_P56790 [chloroplast] + 0.00163125 prot_P60129 [chloroplast] + 0.00139477 prot_P61839 [chloroplast] + 0.00161446 prot_P62095 [chloroplast] + 0.00152104 prot_P62100 [chloroplast] + 0.00138054 prot_P62109 [chloroplast] + 0.00172321 prot_P62113 [chloroplast] => O2, oxygen [chloroplast] + 4 H+, proton [thylakoidLumen] + 2 Plastoquinol-9 [chloroplast]
   Genes: ATTanz_1_CG10430 and ATTanz_1_CG11250 and ATTanz_1_CG11260 and ATTanz_1_CG12230 and ATTanz_1_1G15490 and ATTanz_1_1G42390 and ATTanz_1_1G59910 and ATTanz_1_1G70640 and ATTanz_1_2G14190 and ATTanz_1_2G29960 and ATTanz_1_3G30260 and ATTanz_1_3G46540 and ATTanz_1_4G14150 and AtCg00070 and AtCg00080 and AtCg00220 and AtCg00270 and AtCg00300 and AtCg00550 and AtCg00560 and AtCg00570 and AtCg00580 and AtCg00690 and AtCg00700

2974. photosystem II, EC 1.10.3.9
   2 H2O, water [chloroplast] + 4 H+, proton [chloroplast] + 4 Photon [chloroplast] + 2 Plastoquinone-9 [chloroplast] + 0.00847227 prot_G00024 [chloroplast] + 0.00585607 prot_G00137 [chloroplast] + 0.00852701 prot_G00232 [chloroplast] + 0.0043989 prot_G00284 [chloroplast] + 0.00411388 prot_G00503 [chloroplast] + 0.00354605 prot_G00579 [chloroplast] + 0.0105973 prot_G00800 [chloroplast] + 0.00334461 prot_G00816 [chloroplast] + 0.00747528 prot_G01199 [chloroplast] + 0.0033811 prot_G01740 [chloroplast] + 0.0118793 prot_G01761 [chloroplast] + 0.0167511 prot_G01767 [chloroplast] + 0.014829 prot_G01779 [chloroplast] + 0.0144323 prot_P56761 [chloroplast] + 0.00342562 prot_P56779 [chloroplast] + 0.00150243 prot_P56781 [chloroplast] + 0.0025454 prot_P56782 [chloroplast] + 0.00239724 prot_P56790 [chloroplast] + 0.00163125 prot_P60129 [chloroplast] + 0.00139477 prot_P61839 [chloroplast] + 0.00161446 prot_P62095 [chloroplast] + 0.00152104 prot_P62100 [chloroplast] + 0.00138054 prot_P62109 [chloroplast] + 0.00172321 prot_P62113 [chloroplast] => O2, oxygen [chloroplast] + 4 H+, proton [thylakoidLumen] + 2 Plastoquinol-9 [chloroplast]
   Genes: ATTanz_1_CG10430 and ATTanz_1_CG11160 and ATTanz_1_CG11350 and ATTanz_1_CG12230 and ATTanz_1_1G15490 and ATTanz_1_1G42390 and ATTanz_1_1G59910 and ATTanz_1_1G70640 and ATTanz_1_2G14190 and ATTanz_1_2G29960 and ATTanz_1_3G30260 and ATTanz_1_3G46540 and ATTanz_1_4G14150 and AtCg00070 and AtCg00080 and AtCg00220 and AtCg00270 and AtCg00300 and AtCg00550 and AtCg00560 and AtCg00570 and AtCg00580 and AtCg00690 and AtCg00700

2975. photosystem II, EC 1.10.3.9
   2 H2O, water [chloroplast] + 4 H+, proton [chloroplast] + 4 Photon [chloroplast] + 2 Plastoquinone-9 [chloroplast] + 0.00847227 prot_G00024 [chloroplast] + 0.00585607 prot_G00137 [chloroplast] + 0.00852701 prot_G00232 [chloroplast] + 0.0043989 prot_G00284 [chloroplast] + 0.00411388 prot_G00503 [chloroplast] + 0.00354605 prot_G00579 [chloroplast] + 0.0105973 prot_G00800 [chloroplast] + 0.00334461 prot_G00816 [chloroplast] + 0.00747528 prot_G01199 [chloroplast] + 0.0170967 prot_G01717 [chloroplast] + 0.0118793 prot_G01761 [chloroplast] + 0.0033811 prot_G01765 [chloroplast] + 0.014829 prot_G01779 [chloroplast] + 0.0144323 prot_P56761 [chloroplast] + 0.00342562 prot_P56779 [chloroplast] + 0.00150243 prot_P56781 [chloroplast] + 0.0025454 prot_P56782 [chloroplast] + 0.00239724 prot_P56790 [chloroplast] + 0.00163125 prot_P60129 [chloroplast] + 0.00139477 prot_P61839 [chloroplast] + 0.00161446 prot_P62095 [chloroplast] + 0.00152104 prot_P62100 [chloroplast] + 0.00138054 prot_P62109 [chloroplast] + 0.00172321 prot_P62113 [chloroplast] => O2, oxygen [chloroplast] + 4 H+, proton [thylakoidLumen] + 2 Plastoquinol-9 [chloroplast]
   Genes: ATTanz_1_CG10430 and ATTanz_1_CG11150 and ATTanz_1_CG11360 and ATTanz_1_CG12230 and ATTanz_1_1G15490 and ATTanz_1_1G42390 and ATTanz_1_1G59910 and ATTanz_1_1G70640 and ATTanz_1_2G14190 and ATTanz_1_2G29960 and ATTanz_1_3G30260 and ATTanz_1_3G46540 and ATTanz_1_4G14150 and AtCg00070 and AtCg00080 and AtCg00220 and AtCg00270 and AtCg00300 and AtCg00550 and AtCg00560 and AtCg00570 and AtCg00580 and AtCg00690 and AtCg00700

2976. photosystem II, EC 1.10.3.9
   2 H2O, water [chloroplast] + 4 H+, proton [chloroplast] + 4 Photon [chloroplast] + 2 Plastoquinone-9 [chloroplast] + 0.00847227 prot_G00024 [chloroplast] + 0.00585607 prot_G00137 [chloroplast] + 0.00852701 prot_G00232 [chloroplast] + 0.0043989 prot_G00284 [chloroplast] + 0.00411388 prot_G00503 [chloroplast] + 0.00354605 prot_G00579 [chloroplast] + 0.0105973 prot_G00800 [chloroplast] + 0.00334461 prot_G00816 [chloroplast] + 0.00747528 prot_G01199 [chloroplast] + 0.0033811 prot_G01636 [chloroplast] + 0.0266649 prot_G01698 [chloroplast] + 0.0118793 prot_G01761 [chloroplast] + 0.0167511 prot_G01767 [chloroplast] + 0.0144323 prot_P56761 [chloroplast] + 0.00342562 prot_P56779 [chloroplast] + 0.00150243 prot_P56781 [chloroplast] + 0.0025454 prot_P56782 [chloroplast] + 0.00239724 prot_P56790 [chloroplast] + 0.00163125 prot_P60129 [chloroplast] + 0.00139477 prot_P61839 [chloroplast] + 0.00161446 prot_P62095 [chloroplast] + 0.00152104 prot_P62100 [chloroplast] + 0.00138054 prot_P62109 [chloroplast] + 0.00172321 prot_P62113 [chloroplast] => O2, oxygen [chloroplast] + 4 H+, proton [thylakoidLumen] + 2 Plastoquinol-9 [chloroplast]
   Genes: ATTanz_1_CG10540 and ATTanz_1_CG11040 and ATTanz_1_CG11350 and ATTanz_1_CG12230 and ATTanz_1_1G15490 and ATTanz_1_1G42390 and ATTanz_1_1G59910 and ATTanz_1_1G70640 and ATTanz_1_2G14190 and ATTanz_1_2G29960 and ATTanz_1_3G30260 and ATTanz_1_3G46540 and ATTanz_1_4G14150 and AtCg00070 and AtCg00080 and AtCg00220 and AtCg00270 and AtCg00300 and AtCg00550 and AtCg00560 and AtCg00570 and AtCg00580 and AtCg00690 and AtCg00700

2977. photosystem II, EC 1.10.3.9
   2 H2O, water [chloroplast] + 4 H+, proton [chloroplast] + 4 Photon [chloroplast] + 2 Plastoquinone-9 [chloroplast] + 0.00847227 prot_G00024 [chloroplast] + 0.00585607 prot_G00137 [chloroplast] + 0.00852701 prot_G00232 [chloroplast] + 0.0043989 prot_G00284 [chloroplast] + 0.00411388 prot_G00503 [chloroplast] + 0.00354605 prot_G00579 [chloroplast] + 0.0105973 prot_G00800 [chloroplast] + 0.00334461 prot_G00816 [chloroplast] + 0.00747528 prot_G01199 [chloroplast] + 0.0170967 prot_G01601 [chloroplast] + 0.0266649 prot_G01698 [chloroplast] + 0.0118793 prot_G01761 [chloroplast] + 0.0033811 prot_G01765 [chloroplast] + 0.0144323 prot_P56761 [chloroplast] + 0.00342562 prot_P56779 [chloroplast] + 0.00150243 prot_P56781 [chloroplast] + 0.0025454 prot_P56782 [chloroplast] + 0.00239724 prot_P56790 [chloroplast] + 0.00163125 prot_P60129 [chloroplast] + 0.00139477 prot_P61839 [chloroplast] + 0.00161446 prot_P62095 [chloroplast] + 0.00152104 prot_P62100 [chloroplast] + 0.00138054 prot_P62109 [chloroplast] + 0.00172321 prot_P62113 [chloroplast] => O2, oxygen [chloroplast] + 4 H+, proton [thylakoidLumen] + 2 Plastoquinol-9 [chloroplast]
   Genes: ATTanz_1_CG10540 and ATTanz_1_CG11030 and ATTanz_1_CG11360 and ATTanz_1_CG12230 and ATTanz_1_1G15490 and ATTanz_1_1G42390 and ATTanz_1_1G59910 and ATTanz_1_1G70640 and ATTanz_1_2G14190 and ATTanz_1_2G29960 and ATTanz_1_3G30260 and ATTanz_1_3G46540 and ATTanz_1_4G14150 and AtCg00070 and AtCg00080 and AtCg00220 and AtCg00270 and AtCg00300 and AtCg00550 and AtCg00560 and AtCg00570 and AtCg00580 and AtCg00690 and AtCg00700

2978. photosystem II, EC 1.10.3.9
   2 H2O, water [chloroplast] + 4 H+, proton [chloroplast] + 4 Photon [chloroplast] + 2 Plastoquinone-9 [chloroplast] + 0.00847227 prot_G00024 [chloroplast] + 0.00585607 prot_G00137 [chloroplast] + 0.00852701 prot_G00232 [chloroplast] + 0.0043989 prot_G00284 [chloroplast] + 0.00411388 prot_G00503 [chloroplast] + 0.00354605 prot_G00579 [chloroplast] + 0.0105973 prot_G00800 [chloroplast] + 0.00334461 prot_G00816 [chloroplast] + 0.00747528 prot_G01199 [chloroplast] + 0.0033811 prot_G01568 [chloroplast] + 0.0266649 prot_G01698 [chloroplast] + 0.0170967 prot_G01731 [chloroplast] + 0.0118793 prot_G01761 [chloroplast] + 0.0144323 prot_P56761 [chloroplast] + 0.00342562 prot_P56779 [chloroplast] + 0.00150243 prot_P56781 [chloroplast] + 0.0025454 prot_P56782 [chloroplast] + 0.00239724 prot_P56790 [chloroplast] + 0.00163125 prot_P60129 [chloroplast] + 0.00139477 prot_P61839 [chloroplast] + 0.00161446 prot_P62095 [chloroplast] + 0.00152104 prot_P62100 [chloroplast] + 0.00138054 prot_P62109 [chloroplast] + 0.00172321 prot_P62113 [chloroplast] => O2, oxygen [chloroplast] + 4 H+, proton [thylakoidLumen] + 2 Plastoquinol-9 [chloroplast]
   Genes: ATTanz_1_CG10540 and ATTanz_1_CG10940 and ATTanz_1_CG11450 and ATTanz_1_CG12230 and ATTanz_1_1G15490 and ATTanz_1_1G42390 and ATTanz_1_1G59910 and ATTanz_1_1G70640 and ATTanz_1_2G14190 and ATTanz_1_2G29960 and ATTanz_1_3G30260 and ATTanz_1_3G46540 and ATTanz_1_4G14150 and AtCg00070 and AtCg00080 and AtCg00220 and AtCg00270 and AtCg00300 and AtCg00550 and AtCg00560 and AtCg00570 and AtCg00580 and AtCg00690 and AtCg00700